Photorhabdus_luminescens_subsp._laumondii_TTO1_SEED_model (yw595/SEED): Glycerolipid and Glycerophospholipid Metabolism in Bacteria
Organism: Photorhabdus laumondii subsp. laumondii TTO1
3 reactions and 4 genes.

- NAD + Glycerol ⇌ NADH + H+ + D-Glyceraldehyde in the cytosol. Glycerol:NAD+ oxidoreductase (EC 1.1.1.2), encoded by (peg.2356) or (peg.3887).
- H2O + NAD + D-Glyceraldehyde ⇌ NADH + 2 H+ + Glycerate in the cytosol. D-Glyceraldehyde:NAD+ oxidoreductase (EC 1.2.1.3), encoded by peg.135.
- ATP + Glycerate ⇌ ADP + 3-Phosphoglycerate in the cytosol. ATP:(R)-glycerate 3-phosphotransferase (EC 2.7.1.31), encoded by peg.3915.